230 (emmaatlls/git_repository_emma): Alternate Carbon, Ascorbate and Aldarate Metabolism
Organism: an organism or community that the file does not name
3 reactions and 1 gene.
The model file names no subsystems; reactions are grouped by the subsystem or pathway that their identifiers have in BiGG, VMH, KEGG or MetaCyc, so a group may be only a fragment of its pathway.

1. 5 dehydro 4 deoxyglucarate dehydratase   decarboxylating
   5-Dehydro-4-deoxy-D-glucarate + H+ → 2 5 Dioxopentanoate + CO2 + H2O  (cytosol)

2. Ketoglutarate semialdehyde dehydrogenase
   2 5 Dioxopentanoate + H2O + NADP+ ⇌ 2-Oxoglutarate + 2 H+ + NADPH  (cytosol)
   Genes: OLAFBI_02293

3. Glucoronate dehydrogenase
   D-Glucuronate + H2O + NAD+ ⇌ D-Glucarate + 2 H+ + NADH  (cytosol)